Fructose and mannose metabolism in Clostridium clostridioforme CM201
Subsystem of AGORA2 Clostridium clostridioforme CM201, a genome-scale metabolic model of Clostridium clostridioforme CM201, version 2.01. It holds 17 reactions and 30 genes.

1. D-Fructose 1-Phosphate D-Glyceraldehyde-3-Phosphate-Lyase, EC 4.1.2.13
   D-Fructose 1-phosphate <=> Dihydroxyacetone phosphate + D-Glyceraldehyde  (cytosol)
   Genes: g.32465.CDS.5670 or g.32465.CDS.5470 or g.32465.CDS.1584 or g.32465.CDS.3982 or g.32465.CDS.1950 or g.32465.CDS.4117 or g.32465.CDS.2042

2. L-fuculose 1-phosphate aldolase, EC 4.1.2.17
   L-Fuculose 1-phosphate <=> Dihydroxyacetone phosphate + (S)-lactaldehyde  (cytosol)
   Genes: g.32465.CDS.4203

3. Rhamnulose-1-phosphate aldolase, EC 4.1.2.19
   L-Rhamnulose 1-phosphate <=> Dihydroxyacetone phosphate + (S)-lactaldehyde  (cytosol)
   Genes: g.32465.CDS.2354

4. Triokinase, EC 2.7.1.28
   ATP + D-Glyceraldehyde => ADP + Glyceraldehyde 3-phosphate + H+  (cytosol)
   Genes: g.32465.CDS.821 or g.32465.CDS.275

5. L-fucose isomerase, EC 5.3.1.25
   L-fucose <=> L-fuculose  (cytosol)
   Genes: g.32465.CDS.3934

6. L-fuculokinase, EC 2.7.1.51
   ATP + L-fuculose => ADP + L-Fuculose 1-phosphate + H+  (cytosol)
   Genes: g.32465.CDS.4035

7. Fucokinase, EC 2.7.1.52
   ATP + L-fucose => ADP + L-Fucose 1-phosphate + H+  (cytosol)
   Genes: g.32465.CDS.19

8. Hexokinase (D-Mannose:ATP), EC 2.7.1.1, 2.7.1.7
   ATP + D-Mannose => ADP + H+ + D-Mannose 6-phosphate  (cytosol)

9. Mannose-6-Phosphate Isomerase, EC 5.3.1.8
   D-Mannose 6-phosphate <=> D-Fructose 6-phosphate  (cytosol)
   Genes: g.32465.CDS.22 or g.32465.CDS.3400

10. Phosphomannomutase, EC 5.4.2.8
   D-Mannose 1-phosphate <=> D-Mannose 6-phosphate  (cytosol)
   Genes: g.32465.CDS.2642

11. Mannose-1-Phosphate Guanylyltransferase (GDP), EC 2.7.7.22
   GDP + H+ + D-Mannose 1-phosphate => GDP-alpha-D-mannose(2-) + phosphate  (cytosol)
   Genes: g.32465.CDS.2498 or g.32465.CDS.2498

12. Alpha-galactosidase (EC 3.2.1.22)
   H2O + mannotriose (beta-1,4) <=> D-Galactose + Melibiose  (cytosol)
   Genes: g.32465.CDS.3223 or g.32465.CDS.1902 or g.32465.CDS.3664 or g.32465.CDS.2292 or g.32465.CDS.1462

13. L-rhamnose isomerase, EC 5.3.1.14
   L-Rhamnose <=> L-Rhamnulose  (cytosol)
   Genes: g.32465.CDS.2242 or g.32465.CDS.2242

14. rhamnulokinase, EC 2.7.1.5
   ATP + L-Rhamnulose => ADP + H+ + L-Rhamnulose 1-phosphate  (cytosol)
   Genes: g.32465.CDS.2372 or g.32465.CDS.1805

15. D-Sorbitol Dehydrogenase (D-Fructose Producing), EC 1.1.1.14, 1.1.1.15
   NAD+ + D-glucitol => D-Fructose + H+ + NADH  (cytosol)
   Genes: g.32465.CDS.2868 or g.32465.CDS.158

16. Hexokinase (D-Fructose:ATP), EC 2.7.1.1, 2.7.1.4
   ATP + D-Fructose => ADP + D-Fructose 6-phosphate + H+  (cytosol)

17. xylose isomerase, EC 5.3.1.5
   D-glucose <=> D-Fructose  (cytosol)
   Genes: g.32465.CDS.2500 or g.32465.CDS.1528

Genes: g.32465.CDS.5670, g.32465.CDS.5470, g.32465.CDS.1584, g.32465.CDS.3982, g.32465.CDS.1950, g.32465.CDS.4117, g.32465.CDS.2042, g.32465.CDS.3934, g.32465.CDS.4035, g.32465.CDS.4203, g.32465.CDS.19, g.32465.CDS.2498, g.32465.CDS.22, g.32465.CDS.3400, g.32465.CDS.3223, g.32465.CDS.1902, g.32465.CDS.3664, g.32465.CDS.2292, g.32465.CDS.1462, g.32465.CDS.2642, g.32465.CDS.2242, g.32465.CDS.2372, g.32465.CDS.1805, g.32465.CDS.2354, g.32465.CDS.2868, g.32465.CDS.158, g.32465.CDS.821, g.32465.CDS.275, g.32465.CDS.2500, g.32465.CDS.1528